Arginine and proline metabolism in Gardnerella vaginalis
Subsystem of 2702.446 (emmamglass/bacterialvaginosis_interactions), a genome-scale metabolic model of Gardnerella vaginalis. It holds 12 reactions and 9 genes.
The model file names no subsystems; reactions are grouped by the subsystem or pathway that their identifiers have in BiGG, VMH, KEGG or MetaCyc, so a group may be only a fragment of its pathway.
Identifiers like gva:HMPREF0424_1220 are KEGG genes, often of other species, which seem to stand in for this genome's matching genes.

reaction | equation | compartment | EC | gene rule | PMID
L-erythro-4-Hydroxyglutamate:2-oxoglutarate aminotransferase | (2S,4R)-2-amino-4-hydroxypentanedioate + 2-Oxoglutarate <=> (2R)-2-hydroxy-4-oxopentanedioate + L-Glutamate | cytosol | 2.6.1.1, 2.6.1.23 | gva:HMPREF0424_1220 | -
ATP-L-glutamate 5-phosphotransferase | ATP + L-Glutamate <=> ADP + L-Glutamyl 5-phosphate | cytosol | 2.7.2.11 | gva:HMPREF0424_1221 | -
Glutamate-5-Semialdehyde Dehydrogenase, Glyoxysome | L-Glutamyl 5-phosphate + NADPH + H+ => L-Glutamate5-semialdehyde + NADP + Phosphate | cytosol | 1.2.1.41 | gva:HMPREF0424_1018 | -
4-Guanidinobutanamide amidohydrolase | 4-Guanidinobutanamide + H2O => 4-Guanidinobutanoate + NH3 | cytosol | 3.5.1.4 | lagg:B0E33_10030 | -
HPROa | trans-4-Hydroxy-L-proline + NAD <=> 3-Hydroxy-L-1-pyrroline-5-carboxylate + NADH + 2 H+ | cytosol | 1.5.1.2 | gva:HMPREF0424_0647 | -
L-hydroxyproline dehydrogenase (NADP) | NADP + trans-4-Hydroxy-L-proline <=> NADPH + 2 H+ + 3-Hydroxy-L-1-pyrroline-5-carboxylate | cytosol | 1.5.1.2 | gva:HMPREF0424_0647 | -
rxn05124 | gamma-L-Glutamylputrescine + H2O + O2 => gamma-glutamyl-gamma-butyraldehyde + H2O2 + NH3 | cytosol | 1.4.3.-, 1.4.3.M3 | bac:BamMC406_5161 | -
Acetyl-Coa:Putrescine N-Acetyltransferase | Putrescine + Acetyl-CoA => N-Acetylputrescine + CoA + H+ | cytosol | 2.3.1.57 | vmi:AL543_00640 | -
L-Ornithine Ammonia-Lyase (Cyclizing; L-Proline-Forming) | Ornithine => L-Proline + NH3 | cytosol | 4.3.1.12 | car:cauri_1343 | -
1-pyrroline-5-carboxylate reductase | L-Proline + NADP <=> 1-Pyrroline-5-carboxylate + NADPH + 2 H+ | cytosol | 1.5.1.2 | gva:HMPREF0424_0647 | -
1-pyrroline-5-carboxylate reductase | NAD + L-Proline <=> NADH + 2 H+ + 1-Pyrroline-5-carboxylate | cytosol | 1.5.1.2 | gva:HMPREF0424_0647 | -
Proline Racemase | L-Proline => D-Proline | cytosol | 5.1.1.4 | hdi:HDIA_0807 | -